1262898.0 (lanl/friendlyNets): Exchange and demand reactions
Organism: Faecalibacterium sp. CAG:82
98 reactions.

Boundary reactions, extracellular space, both ways: H+; Fumarate; Galactose; Succinate; L-methionine R-oxide; Pb; L-alanylglycine; ala-L-Thr-L; ala-L-glu-L; Salicin; L-Proline; Na+; Cd2+; Cbl; GLUM; D-Fructose; Glycerol-3-phosphate; L-Glutamate; Cu2+; L-Leucine; D-Mannitol; chromate; Cys-Gly; NH3; Maltose; K+; Gly-Met; Phosphate; L-Methionine; Citrate; ala-L-asp-L; Sucrose; Dulcose; Gly-Phe; Spermidine; D-Methionine; L-Aspartate; N-Acetyl-D-glucosamine; L-Alanine; Gly-Cys; Ursin; Putrescine; XAN; Gly-Gln; Riboflavin; Sorbitol; D-Alanine; D-Mannose; Fe2+; Gly-Tyr; Co2+; L-Methionine S-oxide; Hg2+; Ala-Leu; gly-asp-L; D-Glucose; TRHL; gly-pro-L; Gly-Leu; L-Isoleucine; BIOT; Vitamin B12; gly-glu-L; Ala-Gln; Uracil; L-Glutamine; met-L-ala-L; L-Valine; gly-asn-L; Ala-His; Thiamin; Calomide; H2O; Mg; fe3; CO2.

Boundary reactions, cytosol, leaves the system: Biomass; glycogen(n-1); S-Adenosyl-4-methylthio-2-oxobutanoate.

Boundary reactions, extracellular space, enters the system: L-Lysine; NADP; Mn2+; Folate; dATP; L-Tryptophan; GSH; TTP; Zn2+; Ca2+; CoA; GTP; 8-Amino-7-oxononanoate; Heme; Cl-; S-Adenosyl-L-methionine; 1,2-Diacyl-sn-glycerol dioctadecanoyl; Chitobiose.

Boundary reactions, extracellular space, leaves the system: 7-8-Diaminononanoate.